Lactobacillus plantarum strain DSM 13273 (Tjmoutinho/Lactobacillus): Transport
Organism: Lactiplantibacillus plantarum
108 reactions and 117 genes.
The model file names no subsystems; reactions are grouped by the subsystem or pathway that their identifiers have in BiGG, VMH, KEGG or MetaCyc, so a group may be only a fragment of its pathway.

- 2 H+ [cytosol] + H2 [cytosol] + Ubiquinone-8 [cytosol] → 2 H+ [extracellular] + Ubiquinol-8 [cytosol]. hydrogenase (ubiquinone-8: 2 protons) (EC 1.18.99.1), encoded by 1590_._166_._peg_._3224.
- H2O [cytosol] + ATP [cytosol] + L-methionine R-oxide [extracellular] → ADP [cytosol] + Phosphate [cytosol] + H+ [cytosol] + L-methionine R-oxide [cytosol]. L-methionine R-oxide transport via ABC system, encoded by (1590_._166_._peg_._2204 or 1590_._166_._peg_._2926 or 1590_._166_._peg_._3157) and (1590_._166_._peg_._2205 or 1590_._166_._peg_._2927 or 1590_._166_._peg_._3158).
- H2O [cytosol] + ATP [cytosol] + Pb [cytosol] → ADP [cytosol] + Phosphate [cytosol] + H+ [cytosol] + Pb [extracellular]. Lead (Pb+2) ABC transporter, encoded by 1590_._166_._peg_._1336 or 1590_._166_._peg_._2022 or 1590_._166_._peg_._2886.
- Glycine [extracellular] + H+ [extracellular] ⇌ Glycine [cytosol] + H+ [cytosol]. glycine transport in/out via proton symport (EC 2.A.3.1.-), encoded by 1590_._166_._peg_._2042 or 1590_._166_._peg_._2127 or 1590_._166_._peg_._3216.
- H2O [cytosol] + ATP [cytosol] + L-alanylglycine [extracellular] → ADP [cytosol] + Phosphate [cytosol] + H+ [cytosol] + L-alanylglycine [cytosol]. oligopeptide-transporting ATPase (EC 3.6.3.23, 3.A.1.5.-), encoded by 1590_._166_._peg_._2672 or 1590_._166_._peg_._2670 or 1590_._166_._peg_._2671 or (1590_._166_._peg_._138 or 1590_._166_._peg_._199 or 1590_._166_._peg_._220 or 1590_._166_._peg_._2668 or 1590_._166_._peg_._2852 or 1590_._166_._peg_._45 or 1590_._166_._peg_._46 or 1590_._166_._peg_._833).
- H2O [cytosol] + ATP [cytosol] + ala-L-Thr-L [extracellular] → ADP [cytosol] + Phosphate [cytosol] + H+ [cytosol] + ala-L-Thr-L [cytosol]. Dipeptide transport via ABC system (ala-thr) (EC 3.A.1.5.-), encoded by 1590_._166_._peg_._2672 or 1590_._166_._peg_._2670 or 1590_._166_._peg_._2671 or (1590_._166_._peg_._138 or 1590_._166_._peg_._199 or 1590_._166_._peg_._220 or 1590_._166_._peg_._2668 or 1590_._166_._peg_._2852 or 1590_._166_._peg_._45 or 1590_._166_._peg_._46 or 1590_._166_._peg_._833).
- H2O [cytosol] + ATP [cytosol] + ala-L-glu-L [extracellular] → ADP [cytosol] + Phosphate [cytosol] + H+ [cytosol] + ala-L-glu-L [cytosol]. Dipeptide transport via ABC system (ala-glu) (EC 3.A.1.5.-), encoded by 1590_._166_._peg_._2672 or 1590_._166_._peg_._2670 or 1590_._166_._peg_._2671 or (1590_._166_._peg_._138 or 1590_._166_._peg_._199 or 1590_._166_._peg_._220 or 1590_._166_._peg_._2668 or 1590_._166_._peg_._2852 or 1590_._166_._peg_._45 or 1590_._166_._peg_._46 or 1590_._166_._peg_._833).
- Phosphoenolpyruvate [cytosol] + Salicin [extracellular] ⇌ Pyruvate [cytosol] + Salicin-6P [cytosol]. salicin transport via PEP:Pyr PTS, encoded by (1590_._166_._peg_._1902 or 1590_._166_._peg_._1906 or 1590_._166_._peg_._481 or 1590_._166_._peg_._922) and (1590_._166_._peg_._1902 or 1590_._166_._peg_._1906 or 1590_._166_._peg_._922) and (1590_._166_._peg_._1902 or 1590_._166_._peg_._1906 or 1590_._166_._peg_._922) and 1590_._166_._peg_._2678.
- Phosphoenolpyruvate [cytosol] + GLUM [extracellular] ⇌ Pyruvate [cytosol] + D-Glucosamine phosphate [cytosol]. D-glucosamine transport via PEP:Pyr PTS, encoded by 1590_._166_._peg_._2678.
- Phosphoenolpyruvate [cytosol] + D-Fructose [extracellular] ⇌ Pyruvate [cytosol] + D-fructose-1-phosphate [cytosol]. D-fructose transport via PEP:Pyr PTS, encoded by 1590_._166_._peg_._1574 and 1590_._166_._peg_._1574 and 1590_._166_._peg_._1574 and 1590_._166_._peg_._2678.
- Phosphoenolpyruvate [cytosol] + D-Mannitol [extracellular] ⇌ Pyruvate [cytosol] + D-mannitol-1-phosphate [cytosol]. mannitol transport via PEP:Pyr PTS, encoded by 1590_._166_._peg_._17 and 1590_._166_._peg_._19 and 1590_._166_._peg_._19 and 1590_._166_._peg_._2678.
- Phosphoenolpyruvate [cytosol] + Maltose [extracellular] ⇌ Pyruvate [cytosol] + maltose-6-phosphate [cytosol]. maltose transport via PEP:Pyr PTS, encoded by 1590_._166_._peg_._2678.
- Phosphoenolpyruvate [cytosol] + Sucrose [extracellular] ⇌ Pyruvate [cytosol] + 6-Phosphosucrose [cytosol]. sucrose transport via PEP:Pyr PTS, encoded by (1590_._166_._peg_._1478 or 1590_._166_._peg_._57) and (1590_._166_._peg_._1478 or 1590_._166_._peg_._57) and 1590_._166_._peg_._2678.
- Phosphoenolpyruvate [cytosol] + Dulcose [extracellular] ⇌ Pyruvate [cytosol] + Galactitol 1-phosphate [cytosol]. Galactitol transport via PEP:Pyr PTS, encoded by 1590_._166_._peg_._1884 and 1590_._166_._peg_._1885 and 1590_._166_._peg_._2678.
- Phosphoenolpyruvate [cytosol] + N-Acetyl-D-glucosamine [extracellular] ⇌ Pyruvate [cytosol] + N-Acetyl-D-glucosamine 6-phosphate [cytosol]. N-Acetyl-D-glucosamine transport via PEP:Pyr PTS, encoded by (1590_._166_._peg_._1264 or 1590_._166_._peg_._320) and (1590_._166_._peg_._1264 or 1590_._166_._peg_._320) and 1590_._166_._peg_._2678.
- Phosphoenolpyruvate [cytosol] + Ursin [extracellular] ⇌ Pyruvate [cytosol] + Arbutin-6P [cytosol]. arbutin transport via PEP:Pyr PTS, encoded by (1590_._166_._peg_._1902 or 1590_._166_._peg_._1906 or 1590_._166_._peg_._481 or 1590_._166_._peg_._922) and (1590_._166_._peg_._1902 or 1590_._166_._peg_._1906 or 1590_._166_._peg_._922) and (1590_._166_._peg_._1902 or 1590_._166_._peg_._1906 or 1590_._166_._peg_._922) and 1590_._166_._peg_._2678.
- Phosphoenolpyruvate [cytosol] + Sorbitol [extracellular] ⇌ Pyruvate [cytosol] + Sorbitol 6-phosphate [cytosol]. D-sorbitol transport via PEP:Pyr PTS, encoded by 1590_._166_._peg_._247 and 1590_._166_._peg_._249 and 1590_._166_._peg_._2678.
- Phosphoenolpyruvate [cytosol] + D-Mannose [extracellular] ⇌ Pyruvate [cytosol] + D-mannose-6-phosphate [cytosol]. D-mannose transport via PEP:Pyr PTS, encoded by (1590_._166_._peg_._1832 or 1590_._166_._peg_._708) or ((1590_._166_._peg_._706 or 1590_._166_._peg_._711 or 1590_._166_._peg_._712) and (1590_._166_._peg_._706 or 1590_._166_._peg_._711 or 1590_._166_._peg_._712) and 1590_._166_._peg_._2678 and 1590_._166_._peg_._707).
- D-Glucose [extracellular] + Phosphoenolpyruvate [cytosol] ⇌ Pyruvate [cytosol] + D-glucose-6-phosphate [cytosol]. D-glucose transport via PEP:Pyr PTS, encoded by 1590_._166_._peg_._2678.
- Phosphoenolpyruvate [cytosol] + TRHL [extracellular] ⇌ Pyruvate [cytosol] + Trehalose 6-phosphate [cytosol]. trehalose transport via PEP:Pyr PTS, encoded by (1590_._166_._peg_._1497 or 1590_._166_._peg_._2280 or 1590_._166_._peg_._2281) and (1590_._166_._peg_._1497 or 1590_._166_._peg_._2280 or 1590_._166_._peg_._2281) and 1590_._166_._peg_._2678.
- Phosphoenolpyruvate [cytosol] + CELB [extracellular] ⇌ Pyruvate [cytosol] + cellobiose 6-phoshate [cytosol]. cellobiose transport via PEP:Pyr PTS, encoded by ((1590_._166_._peg_._1299 or 1590_._166_._peg_._1404 or 1590_._166_._peg_._1911 or 1590_._166_._peg_._2264 or 1590_._166_._peg_._2297 or 1590_._166_._peg_._2774 or 1590_._166_._peg_._2777 or 1590_._166_._peg_._3248 or 1590_._166_._peg_._480) and (1590_._166_._peg_._2449 or 1590_._166_._peg_._482)) or (1590_._166_._peg_._1298 or 1590_._166_._peg_._2448 or 1590_._166_._peg_._481).
- H2O [cytosol] + ATP [cytosol] + Cd2+ [cytosol] → ADP [cytosol] + Phosphate [cytosol] + H+ [cytosol] + Cd2+ [extracellular]. Cadmium-translocating P-type ATPase (EC 3.6.3.3, 3.6.3.46, 3.A.3.-.-), encoded by 1590_._166_._peg_._1336 or 1590_._166_._peg_._2022 or 1590_._166_._peg_._2886.
- H2O [cytosol] + ATP [cytosol] + Glycerol-3-phosphate [extracellular] → ADP [cytosol] + Phosphate [cytosol] + H+ [cytosol] + Glycerol-3-phosphate [cytosol]. ATP phosphohydrolase (glycerol-3-phosphate-importing) (EC 3.6.3.20, 7.6.2.j), encoded by 1590_._166_._peg_._588 or 1590_._166_._peg_._589.
- H2O [cytosol] → H2O [extracellular]. H2Ot5, no gene assigned.
- L-Glutamate [extracellular] + Na+ [extracellular] ⇌ L-Glutamate [cytosol] + Na+ [cytosol]. Na+/glutamate symport, encoded by 1590_._166_._peg_._1129.
- H+ [extracellular] + L-Arabinose [extracellular] ⇌ H+ [cytosol] + L-Arabinose [cytosol]. L-arabinose transport via proton symport, encoded by 1590_._166_._peg_._1874.
- H2O [cytosol] + ATP [cytosol] + Cys-Gly [extracellular] → ADP [cytosol] + Phosphate [cytosol] + H+ [cytosol] + Cys-Gly [cytosol]. oligopeptide-transporting ATPase (EC 3.6.3.23, 3.A.1.5.-), encoded by 1590_._166_._peg_._2672 or 1590_._166_._peg_._2670 or 1590_._166_._peg_._2671 or (1590_._166_._peg_._138 or 1590_._166_._peg_._199 or 1590_._166_._peg_._220 or 1590_._166_._peg_._2668 or 1590_._166_._peg_._2852 or 1590_._166_._peg_._45 or 1590_._166_._peg_._46 or 1590_._166_._peg_._833).
- H+ [extracellular] + GLCN [extracellular] ⇌ H+ [cytosol] + GLCN [cytosol]. D-gluconate transport via proton symport, reversible, encoded by 1590_._166_._peg_._2657.
- NH3 [extracellular] ⇌ NH3 [cytosol]. Ammonia transport via diffusion, encoded by 1590_._166_._peg_._2704.
- H2O [cytosol] + ATP [cytosol] + Fe2+ [extracellular] → ADP [cytosol] + Phosphate [cytosol] + H+ [cytosol] + Fe2+ [cytosol]. iron (II) transport via ABC system, encoded by 1590_._166_._peg_._422.
- H2O [cytosol] + ATP [cytosol] + Gly-Met [extracellular] → ADP [cytosol] + Phosphate [cytosol] + H+ [cytosol] + Gly-Met [cytosol]. oligopeptide-transporting ATPase (EC 3.6.3.23, 3.A.1.5.-), encoded by 1590_._166_._peg_._2672 or 1590_._166_._peg_._2670 or 1590_._166_._peg_._2671 or (1590_._166_._peg_._138 or 1590_._166_._peg_._199 or 1590_._166_._peg_._220 or 1590_._166_._peg_._2668 or 1590_._166_._peg_._2852 or 1590_._166_._peg_._45 or 1590_._166_._peg_._46 or 1590_._166_._peg_._833).
- H2O [cytosol] + ATP [cytosol] + Phosphate [extracellular] ⇌ ADP [cytosol] + 2 Phosphate [cytosol] + H+ [cytosol]. phosphate-transporting ATPase (EC 3.6.3.27, 3.A.1.7.-, 7.3.2.1), encoded by (1590_._166_._peg_._783 or 1590_._166_._peg_._793) and (1590_._166_._peg_._796 or 1590_._166_._peg_._797) and 1590_._166_._peg_._794 and 1590_._166_._peg_._795.
- H2O [cytosol] + ATP [cytosol] + L-Methionine [extracellular] → ADP [cytosol] + Phosphate [cytosol] + L-Methionine [cytosol] + H+ [cytosol]. nonpolar-amino-acid-transporting ATPase (EC 3.6.3.22), encoded by (1590_._166_._peg_._2204 or 1590_._166_._peg_._2926 or 1590_._166_._peg_._3157) and (1590_._166_._peg_._2205 or 1590_._166_._peg_._2927 or 1590_._166_._peg_._3158).
- 0.5 O2 [cytosol] + 2.5 H+ [cytosol] + Ubiquinol-8 [cytosol] → H2O [cytosol] + 2.5 H+ [extracellular] + Ubiquinone-8 [cytosol]. cytochrome oxidase bo3 (ubiquinol-8: 2.5 protons), encoded by 1590_._166_._peg_._3224 and 1590_._166_._peg_._3225.
- H2O [cytosol] + ATP [cytosol] + Choline sulfate [extracellular] → ADP [cytosol] + Phosphate [cytosol] + H+ [cytosol] + Choline sulfate [cytosol]. Choline ABC transport, encoded by 1590_._166_._peg_._3030.
- H2O [cytosol] + ATP [cytosol] + Zn2+ [extracellular] → ADP [cytosol] + Phosphate [cytosol] + Zn2+ [cytosol] + H+ [cytosol]. zinc transport via ABC system (EC 3.A.1.15.-, 7.2.2.s), encoded by 1590_._166_._peg_._2801.
- H2O [cytosol] + ATP [cytosol] + Choline [extracellular] → ADP [cytosol] + Phosphate [cytosol] + H+ [cytosol] + Choline [cytosol]. choline transport via ABC system, encoded by 1590_._166_._peg_._3030.
- H2O [cytosol] + ATP [cytosol] + ala-L-asp-L [extracellular] → ADP [cytosol] + Phosphate [cytosol] + H+ [cytosol] + ala-L-asp-L [cytosol]. oligopeptide-transporting ATPase (EC 3.6.3.23, 3.A.1.5.-), encoded by 1590_._166_._peg_._2672 or 1590_._166_._peg_._2670 or 1590_._166_._peg_._2671 or (1590_._166_._peg_._138 or 1590_._166_._peg_._199 or 1590_._166_._peg_._220 or 1590_._166_._peg_._2668 or 1590_._166_._peg_._2852 or 1590_._166_._peg_._45 or 1590_._166_._peg_._46 or 1590_._166_._peg_._833).
- H2O [cytosol] + ATP [cytosol] + Gly-Phe [extracellular] → ADP [cytosol] + Phosphate [cytosol] + H+ [cytosol] + Gly-Phe [cytosol]. Gly-Phe ABC transporters (EC 3.A.1.5.-), encoded by 1590_._166_._peg_._2672 or 1590_._166_._peg_._2670 or 1590_._166_._peg_._2671 or (1590_._166_._peg_._138 or 1590_._166_._peg_._199 or 1590_._166_._peg_._220 or 1590_._166_._peg_._2668 or 1590_._166_._peg_._2852 or 1590_._166_._peg_._45 or 1590_._166_._peg_._46 or 1590_._166_._peg_._833).
- H+ [extracellular] + D-Serine [extracellular] ⇌ H+ [cytosol] + D-Serine [cytosol]. D-serine transport via proton symport (EC 2.A.3.1.-), encoded by 1590_._166_._peg_._2042 or 1590_._166_._peg_._2127 or 1590_._166_._peg_._3216.
- L-Serine [extracellular] + H+ [extracellular] ⇌ L-Serine [cytosol] + H+ [cytosol]. SERt2 (EC 2.A.42.-.-), encoded by (1590_._166_._peg_._2042 or 1590_._166_._peg_._2127 or 1590_._166_._peg_._3216) or 1590_._166_._peg_._2821.
- H+ [extracellular] + Xylose [extracellular] ⇌ H+ [cytosol] + Xylose [cytosol]. D-xylose transport in via proton symport, encoded by 1590_._166_._peg_._1874 or (1590_._166_._peg_._1009 or 1590_._166_._peg_._2688).
- H2O [cytosol] + ATP [cytosol] + Ferrichrome [extracellular] → ADP [cytosol] + Phosphate [cytosol] + H+ [cytosol] + Ferrichrome [cytosol]. ferrichrome transport via ABC system, encoded by 1590_._166_._peg_._1379.
- H2O [cytosol] + ATP [cytosol] + D-Methionine [extracellular] → ADP [cytosol] + Phosphate [cytosol] + H+ [cytosol] + D-Methionine [cytosol]. D-methionine transport via ABC system (EC 7.4.2.j), encoded by (1590_._166_._peg_._2204 or 1590_._166_._peg_._2926 or 1590_._166_._peg_._3157) and (1590_._166_._peg_._2205 or 1590_._166_._peg_._2927 or 1590_._166_._peg_._3158).
- H2O [cytosol] + ATP [cytosol] + Butyro-betaine [extracellular] → ADP [cytosol] + Phosphate [cytosol] + H+ [cytosol] + Butyro-betaine [cytosol]. Butyro-betaine ABC transport, encoded by 1590_._166_._peg_._2719 and 1590_._166_._peg_._2719 and 1590_._166_._peg_._2720.
- H2O [cytosol] + ATP [cytosol] + Gly-Cys [extracellular] → ADP [cytosol] + Phosphate [cytosol] + H+ [cytosol] + Gly-Cys [cytosol]. Gly-Cys ABC transporters (EC 3.A.1.5.-), encoded by 1590_._166_._peg_._2672 or 1590_._166_._peg_._2670 or 1590_._166_._peg_._2671 or (1590_._166_._peg_._138 or 1590_._166_._peg_._199 or 1590_._166_._peg_._220 or 1590_._166_._peg_._2668 or 1590_._166_._peg_._2852 or 1590_._166_._peg_._45 or 1590_._166_._peg_._46 or 1590_._166_._peg_._833).
- H+ [extracellular] + XAN [extracellular] ⇌ H+ [cytosol] + XAN [cytosol]. Xanthine ion-coupled transport (EC 2.A.40.-.-), encoded by 1590_._166_._peg_._2513.
- H2O [cytosol] + ATP [cytosol] + Gly-Gln [extracellular] → ADP [cytosol] + Phosphate [cytosol] + H+ [cytosol] + Gly-Gln [cytosol]. oligopeptide-transporting ATPase (EC 3.6.3.23, 3.A.1.5.-), encoded by 1590_._166_._peg_._2672 or 1590_._166_._peg_._2670 or 1590_._166_._peg_._2671 or (1590_._166_._peg_._138 or 1590_._166_._peg_._199 or 1590_._166_._peg_._220 or 1590_._166_._peg_._2668 or 1590_._166_._peg_._2852 or 1590_._166_._peg_._45 or 1590_._166_._peg_._46 or 1590_._166_._peg_._833).
- H+ [extracellular] + Allantoin [extracellular] ⇌ H+ [cytosol] + Allantoin [cytosol]. allantoin transport in via proton symport, encoded by 1590_._166_._peg_._2014.
- H+ [extracellular] + Riboflavin [extracellular] ⇌ H+ [cytosol] + Riboflavin [cytosol]. riboflavin transport in via proton symport, encoded by 1590_._166_._peg_._1799.
- H+ [extracellular] + D-Alanine [extracellular] ⇌ H+ [cytosol] + D-Alanine [cytosol]. D-alanine transport via proton symport (EC 2.A.3.1.-), encoded by (1590_._166_._peg_._2042 or 1590_._166_._peg_._2127 or 1590_._166_._peg_._3216) or (1590_._166_._peg_._2042 or 1590_._166_._peg_._2127 or 1590_._166_._peg_._3216).
- H+ [extracellular] + Galactose [extracellular] ⇌ H+ [cytosol] + Galactose [cytosol]. D-galactose transport in via proton symport, encoded by 1590_._166_._peg_._1874.
- H+ [extracellular] + Cytosine [extracellular] ⇌ H+ [cytosol] + Cytosine [cytosol]. cytosine transport in via proton symport, encoded by 1590_._166_._peg_._2014.
- L-Malate [extracellular] + Na+ [extracellular] ⇌ L-Malate [cytosol] + Na+ [cytosol]. Na+/malate symporter, encoded by 1590_._166_._peg_._1107 or 1590_._166_._peg_._1108 or 1590_._166_._peg_._170.
- 2-Oxoglutarate [cytosol] + L-Malate [extracellular] ⇌ 2-Oxoglutarate [extracellular] + L-Malate [cytosol]. a-ketoglutarate/malate translocator, extracellular, encoded by 1590_._166_._peg_._1096.
- 2-Oxoglutarate [extracellular] + H+ [extracellular] ⇌ 2-Oxoglutarate [cytosol] + H+ [cytosol]. Transport of a-ketoglutarate, extracellular (EC 2.A.1.6.-), encoded by 1590_._166_._peg_._1107 or 1590_._166_._peg_._1108 or 1590_._166_._peg_._170.
- H+ [extracellular] + L-Malate [extracellular] ⇌ H+ [cytosol] + L-Malate [cytosol]. Maltose permease MAL31 (EC 2.A.56.-.-), encoded by 1590_._166_._peg_._1107 or 1590_._166_._peg_._1108 or 1590_._166_._peg_._170.
- H+ [extracellular] + Thiamin [extracellular] ⇌ H+ [cytosol] + Thiamin [cytosol]. Thiamine transporter, encoded by 1590_._166_._peg_._2014.
- H+ [extracellular] + L-Lactate [extracellular] ⇌ H+ [cytosol] + L-Lactate [cytosol]. L-lactate reversible transport via proton symport, encoded by 1590_._166_._peg_._281.
- L-Lysine [extracellular] + H+ [extracellular] ⇌ L-Lysine [cytosol] + H+ [cytosol]. L-lysine reversible transport via proton symport, encoded by 1590_._166_._peg_._1033.
- H2O [cytosol] + ATP [cytosol] + BET [extracellular] → ADP [cytosol] + Phosphate [cytosol] + H+ [cytosol] + BET [cytosol]. Glycine betaine transport via ABC system (EC 3.A.1.12.-), encoded by (1590_._166_._peg_._2719 and 1590_._166_._peg_._2719 and 1590_._166_._peg_._2720) or 1590_._166_._peg_._2720.
- H2O [cytosol] + ATP [cytosol] + Gly-Tyr [extracellular] → ADP [cytosol] + Phosphate [cytosol] + H+ [cytosol] + Gly-Tyr [cytosol]. Gly-Try ABC transporters (EC 3.A.1.5.-), encoded by 1590_._166_._peg_._2672 or 1590_._166_._peg_._2670 or 1590_._166_._peg_._2671 or (1590_._166_._peg_._138 or 1590_._166_._peg_._199 or 1590_._166_._peg_._220 or 1590_._166_._peg_._2668 or 1590_._166_._peg_._2852 or 1590_._166_._peg_._45 or 1590_._166_._peg_._46 or 1590_._166_._peg_._833).
- H2O [cytosol] + ATP [cytosol] + fe3 [extracellular] → ADP [cytosol] + Phosphate [cytosol] + H+ [cytosol] + fe3 [cytosol]. ATP phosphohydrolase (ferric-ion-transporting) (EC 3.6.3.30, 7.2.2.e), no gene assigned.
- H+ [cytosol] + Na+ [extracellular] ⇌ H+ [extracellular] + Na+ [cytosol]. Proton sodium antiport, encoded by (1590_._166_._peg_._1136 or 1590_._166_._peg_._1867 or 1590_._166_._peg_._2744) or (1590_._166_._peg_._2541 or 1590_._166_._peg_._2593 or 1590_._166_._peg_._861 or 1590_._166_._peg_._938) or (1590_._166_._peg_._2541 or 1590_._166_._peg_._2593 or 1590_._166_._peg_._861 or 1590_._166_._peg_._938).
- Mn2+ [extracellular] + H+ [extracellular] → Mn2+ [cytosol] + H+ [cytosol]. manganese transport in via proton symport (EC 2.A.55.-.-), encoded by 1590_._166_._peg_._1284 or 1590_._166_._peg_._1543 or 1590_._166_._peg_._2274 or 1590_._166_._peg_._615.
- Co2+ [cytosol] ⇌ Co2+ [extracellular]. cobalt transport in/out via permease (no H+), encoded by 1590_._166_._peg_._3396.
- H2O [cytosol] + ATP [cytosol] + ARSENOBETAINE [extracellular] → ADP [cytosol] + Phosphate [cytosol] + H+ [cytosol] + ARSENOBETAINE [cytosol]. arsenobetaine transport in via ABC system, encoded by 1590_._166_._peg_._2719 and 1590_._166_._peg_._2719 and 1590_._166_._peg_._2720.
- H2O [cytosol] + ATP [cytosol] + L-Methionine S-oxide [extracellular] → ADP [cytosol] + Phosphate [cytosol] + H+ [cytosol] + L-Methionine S-oxide [cytosol]. L-methionine S-oxide transport via ABC system, encoded by (1590_._166_._peg_._2204 or 1590_._166_._peg_._2926 or 1590_._166_._peg_._3157) and (1590_._166_._peg_._2205 or 1590_._166_._peg_._2927 or 1590_._166_._peg_._3158).
- H2O [cytosol] + ATP [cytosol] + Hg2+ [cytosol] → ADP [cytosol] + Phosphate [cytosol] + H+ [cytosol] + Hg2+ [extracellular]. Mercury (Hg+2) ABC transporter, encoded by 1590_._166_._peg_._1336 or 1590_._166_._peg_._2022 or 1590_._166_._peg_._2886.
- H2O [cytosol] + ATP [cytosol] + Ala-Leu [extracellular] → ADP [cytosol] + Phosphate [cytosol] + H+ [cytosol] + Ala-Leu [cytosol]. oligopeptide-transporting ATPase (EC 3.6.3.23, 3.A.1.5.-), encoded by 1590_._166_._peg_._2672 or 1590_._166_._peg_._2670 or 1590_._166_._peg_._2671 or (1590_._166_._peg_._138 or 1590_._166_._peg_._199 or 1590_._166_._peg_._220 or 1590_._166_._peg_._2668 or 1590_._166_._peg_._2852 or 1590_._166_._peg_._45 or 1590_._166_._peg_._46 or 1590_._166_._peg_._833).
- H2O [cytosol] + ATP [cytosol] + gly-asp-L [extracellular] → ADP [cytosol] + Phosphate [cytosol] + H+ [cytosol] + gly-asp-L [cytosol]. oligopeptide-transporting ATPase (EC 3.6.3.23), encoded by 1590_._166_._peg_._2672 or 1590_._166_._peg_._2670 or 1590_._166_._peg_._2671 or (1590_._166_._peg_._138 or 1590_._166_._peg_._199 or 1590_._166_._peg_._220 or 1590_._166_._peg_._2668 or 1590_._166_._peg_._2852 or 1590_._166_._peg_._45 or 1590_._166_._peg_._46 or 1590_._166_._peg_._833).
- 0.5 O2 [cytosol] + 2 H+ [cytosol] + Menaquinol 8 [cytosol] → H2O [cytosol] + 2 H+ [extracellular] + Menaquinone 8 [cytosol]. cytochrome oxidase bd (menaquinol-8: 2 protons), encoded by 1590_._166_._peg_._3224 or 1590_._166_._peg_._3225.
- H2O [cytosol] + ATP [cytosol] + D-Ribose [extracellular] → ADP [cytosol] + Phosphate [cytosol] + H+ [cytosol] + D-Ribose [cytosol]. monosaccharide-transporting ATPase (EC 3.6.3.17), encoded by 1590_._166_._peg_._243.
- H+ [extracellular] + HYXN [extracellular] ⇌ H+ [cytosol] + HYXN [cytosol]. Hypoxanthine ion-coupled transport, encoded by 1590_._166_._peg_._2511 or 1590_._166_._peg_._892.
- H2O [cytosol] + ATP [cytosol] + crotonobetaine [extracellular] → ADP [cytosol] + Phosphate [cytosol] + H+ [cytosol] + crotonobetaine [cytosol]. Crotono-betaine ABC transport, encoded by 1590_._166_._peg_._2719 and 1590_._166_._peg_._2719 and 1590_._166_._peg_._2720.
- H2O [cytosol] + ATP [cytosol] + gly-pro-L [extracellular] → ADP [cytosol] + Phosphate [cytosol] + H+ [cytosol] + gly-pro-L [cytosol]. Dipeptide transport via ABC system (gly-pro-L) (EC 3.A.1.5.-), encoded by 1590_._166_._peg_._2672 or 1590_._166_._peg_._2670 or 1590_._166_._peg_._2671 or (1590_._166_._peg_._138 or 1590_._166_._peg_._199 or 1590_._166_._peg_._220 or 1590_._166_._peg_._2668 or 1590_._166_._peg_._2852 or 1590_._166_._peg_._45 or 1590_._166_._peg_._46 or 1590_._166_._peg_._833).
- H2O [cytosol] + ATP [cytosol] + Gly-Leu [extracellular] → ADP [cytosol] + Phosphate [cytosol] + H+ [cytosol] + Gly-Leu [cytosol]. Gly-Leu ABC transporters (EC 3.A.1.5.-), encoded by 1590_._166_._peg_._2672 or 1590_._166_._peg_._2670 or 1590_._166_._peg_._2671 or (1590_._166_._peg_._138 or 1590_._166_._peg_._199 or 1590_._166_._peg_._220 or 1590_._166_._peg_._2668 or 1590_._166_._peg_._2852 or 1590_._166_._peg_._45 or 1590_._166_._peg_._46 or 1590_._166_._peg_._833).
- H2O [cytosol] + ATP [cytosol] + BIOT [extracellular] → ADP [cytosol] + Phosphate [cytosol] + H+ [cytosol] + BIOT [cytosol]. Biotin ABC transporter, encoded by 1590_._166_._peg_._2693.
- H2O [cytosol] + ATP [cytosol] + Mn2+ [extracellular] → ADP [cytosol] + Phosphate [cytosol] + Mn2+ [cytosol] + H+ [cytosol]. ABC-type manganese permease complex (EC 3.6.3.35, 3.A.1.15.-, 7.2.2.c), encoded by 1590_._166_._peg_._1102 and 1590_._166_._peg_._1103 and 1590_._166_._peg_._1104.
- O2 [extracellular] ⇌ O2 [cytosol]. O2 transport via diffusion, no gene assigned.
- H2O [cytosol] + ATP [cytosol] + gly-glu-L [extracellular] → ADP [cytosol] + Phosphate [cytosol] + H+ [cytosol] + gly-glu-L [cytosol]. Dipeptide transport via ABC system (gly-glu), encoded by 1590_._166_._peg_._2672 or 1590_._166_._peg_._2670 or 1590_._166_._peg_._2671 or (1590_._166_._peg_._138 or 1590_._166_._peg_._199 or 1590_._166_._peg_._220 or 1590_._166_._peg_._2668 or 1590_._166_._peg_._2852 or 1590_._166_._peg_._45 or 1590_._166_._peg_._46 or 1590_._166_._peg_._833).
- H2O [cytosol] + ATP [cytosol] + Ala-Gln [extracellular] → ADP [cytosol] + Phosphate [cytosol] + H+ [cytosol] + Ala-Gln [cytosol]. oligopeptide-transporting ATPase (EC 3.6.3.23, 3.A.1.5.-), encoded by 1590_._166_._peg_._2672 or 1590_._166_._peg_._2670 or 1590_._166_._peg_._2671 or (1590_._166_._peg_._138 or 1590_._166_._peg_._199 or 1590_._166_._peg_._220 or 1590_._166_._peg_._2668 or 1590_._166_._peg_._2852 or 1590_._166_._peg_._45 or 1590_._166_._peg_._46 or 1590_._166_._peg_._833).
- H+ [extracellular] + Uracil [extracellular] ⇌ H+ [cytosol] + Uracil [cytosol]. Uracil permease (EC 2.A.40.-.-), encoded by 1590_._166_._peg_._2014 or 1590_._166_._peg_._2909.
- H2O [cytosol] + ATP [cytosol] + L-Glutamine [extracellular] → ADP [cytosol] + Phosphate [cytosol] + L-Glutamine [cytosol] + H+ [cytosol]. ATP phosphohydrolase (polar-amino-acid-importing) (EC 3.6.3.21, 7.4.2.1), encoded by 1590_._166_._peg_._916.
- H2O [cytosol] + ATP [cytosol] + met-L-ala-L [extracellular] → ADP [cytosol] + Phosphate [cytosol] + H+ [cytosol] + met-L-ala-L [cytosol]. Dipeptide transport via ABC system (met-ala) (EC 3.A.1.5.-), encoded by 1590_._166_._peg_._2672 or 1590_._166_._peg_._2670 or 1590_._166_._peg_._2671 or (1590_._166_._peg_._138 or 1590_._166_._peg_._199 or 1590_._166_._peg_._220 or 1590_._166_._peg_._2668 or 1590_._166_._peg_._2852 or 1590_._166_._peg_._45 or 1590_._166_._peg_._46 or 1590_._166_._peg_._833).
- H2O [cytosol] + ATP [cytosol] + gly-asn-L [extracellular] → ADP [cytosol] + Phosphate [cytosol] + H+ [cytosol] + gly-asn-L [cytosol]. Dipeptide transport via ABC system (gly-asn) (EC 3.A.1.5.-), encoded by 1590_._166_._peg_._2672 or 1590_._166_._peg_._2670 or 1590_._166_._peg_._2671 or (1590_._166_._peg_._138 or 1590_._166_._peg_._199 or 1590_._166_._peg_._220 or 1590_._166_._peg_._2668 or 1590_._166_._peg_._2852 or 1590_._166_._peg_._45 or 1590_._166_._peg_._46 or 1590_._166_._peg_._833).
- K+ [extracellular] ⇌ K+ [cytosol]. Potassium uptake (EC 1.A.1.-.-), encoded by 1590_._166_._peg_._2107.
- H2O [cytosol] + ATP [cytosol] + Ala-His [extracellular] → ADP [cytosol] + Phosphate [cytosol] + H+ [cytosol] + Ala-His [cytosol]. oligopeptide-transporting ATPase (EC 3.6.3.23, 3.A.1.5.-), encoded by 1590_._166_._peg_._2672 or 1590_._166_._peg_._2670 or 1590_._166_._peg_._2671 or (1590_._166_._peg_._138 or 1590_._166_._peg_._199 or 1590_._166_._peg_._220 or 1590_._166_._peg_._2668 or 1590_._166_._peg_._2852 or 1590_._166_._peg_._45 or 1590_._166_._peg_._46 or 1590_._166_._peg_._833).
- H2O [cytosol] + ATP [cytosol] + Thiamin [extracellular] → ADP [cytosol] + Phosphate [cytosol] + H+ [cytosol] + Thiamin [cytosol]. thiamine transport via ABC system (EC 7.6.2.p), encoded by 1590_._166_._peg_._29 and 1590_._166_._peg_._30.
- CO2 [extracellular] ⇌ CO2 [cytosol]. CO2 transporter via diffusion, no gene assigned.
- Ca2+ [extracellular] + H+ [cytosol] → Ca2+ [cytosol] + H+ [extracellular]. calcium transport in/out via proton antiporter (EC 2.A.19.-.-), no gene assigned.
- Sulfate [extracellular] + H+ [extracellular] → Sulfate [cytosol] + H+ [cytosol]. sulfate transport in via proton symport (EC 2.A.53.-.-), no gene assigned.
- PAN [extracellular] + Na+ [extracellular] → PAN [cytosol] + Na+ [cytosol]. Pantothenate sodium symporter, no gene assigned.
- Cl- [extracellular] → Cl- [cytosol]. chlorideion transport out via diffusion, no gene assigned.
- H2O [cytosol] + ATP [cytosol] + L-Isoleucine [extracellular] → ADP [cytosol] + Phosphate [cytosol] + H+ [cytosol] + L-Isoleucine [cytosol]. nonpolar-amino-acid-transporting ATPase (EC 3.6.3.22), no gene assigned.
- Nicotinamide ribonucleotide [extracellular] → Nicotinamide ribonucleotide [cytosol]. NMN permease, no gene assigned.
- H2O [cytosol] + ATP [cytosol] + L-Valine [extracellular] → ADP [cytosol] + Phosphate [cytosol] + H+ [cytosol] + L-Valine [cytosol]. nonpolar-amino-acid-transporting ATPase (EC 3.6.3.22), no gene assigned.
- Lanosterol [extracellular] → Lanosterol [cytosol]. ATP-dependent permease AUS1, no gene assigned.
- H+ [extracellular] + Folate [extracellular] → H+ [cytosol] + Folate [cytosol]. folate transport via proton simport, no gene assigned.
- Menaquinone 7 [extracellular] → Menaquinone 7 [cytosol]. Menaquinone transport, no gene assigned.
- H+ [extracellular] + ocdca [extracellular] → H+ [cytosol] + ocdca [cytosol]. Octadecanoate transport via proton symport, no gene assigned.
- H2O [cytosol] + ATP [cytosol] + Spermidine [extracellular] → ADP [cytosol] + Phosphate [cytosol] + H+ [cytosol] + Spermidine [cytosol]. spermidine transport via ABC system (EC 3.6.3.31), no gene assigned.
- H2O [cytosol] + ATP [cytosol] + Heme [extracellular] → ADP [cytosol] + Phosphate [cytosol] + Heme [cytosol] + H+ [cytosol]. Heme transport via ABC system, no gene assigned.
- NAD [cytosol] + 2.8 H+ [extracellular] + 2-Demethylmenaquinol 8 [cytosol] → NADH [cytosol] + 3.8 H+ [cytosol] + 2-Demethylmenaquinone 8 [cytosol]. NADH dehydrogenase (demethylmenaquinone-8 & 2.8 protons) (EC 1.6.5.3), no gene assigned.
- H2O [cytosol] + ATP [cytosol] + Cu2+ [extracellular] → ADP [cytosol] + Phosphate [cytosol] + Cu2+ [cytosol] + H+ [cytosol]. Copper transport via ABC system, encoded by 1590_._166_._peg_._1336 or 1590_._166_._peg_._2022 or 1590_._166_._peg_._2886.
- H2O [cytosol] + ATP [cytosol] + Cu2+ [cytosol] → ADP [cytosol] + Phosphate [cytosol] + Cu2+ [extracellular] + H+ [cytosol]. Copper-transporting ATPase (EC 3.6.3.-, 3.6.3.4, 3.A.3.-.-), encoded by 1590_._166_._peg_._1336 or 1590_._166_._peg_._2022 or 1590_._166_._peg_._2886.
- H2O [cytosol] + ATP [cytosol] + Mg [extracellular] → ADP [cytosol] + Phosphate [cytosol] + H+ [cytosol] + Mg [cytosol]. Mg2+-importing ATPase (EC 3.6.3.2, 7.2.2.m), no gene assigned.
- Mg [cytosol] ⇌ Mg [extracellular]. magnesium transport in/out via permease (no H+) (EC 1.A.35.-.-), encoded by 1590_._166_._peg_._3396.

Genes: 1590_._166_._peg_._3224, 1590_._166_._peg_._2204, 1590_._166_._peg_._2926, 1590_._166_._peg_._3157, 1590_._166_._peg_._2205, 1590_._166_._peg_._2927, 1590_._166_._peg_._3158, 1590_._166_._peg_._1336, 1590_._166_._peg_._2022, 1590_._166_._peg_._2886, 1590_._166_._peg_._2042, 1590_._166_._peg_._2127, 1590_._166_._peg_._3216, 1590_._166_._peg_._2672, 1590_._166_._peg_._2670, 1590_._166_._peg_._2671, 1590_._166_._peg_._138, 1590_._166_._peg_._199, 1590_._166_._peg_._220, 1590_._166_._peg_._2668, 1590_._166_._peg_._2852, 1590_._166_._peg_._45, 1590_._166_._peg_._46, 1590_._166_._peg_._833, 1590_._166_._peg_._1902, 1590_._166_._peg_._1906, 1590_._166_._peg_._481, 1590_._166_._peg_._922, 1590_._166_._peg_._2678, 1590_._166_._peg_._1574, 1590_._166_._peg_._588, 1590_._166_._peg_._589, 1590_._166_._peg_._1129, 1590_._166_._peg_._1874, 1590_._166_._peg_._17, 1590_._166_._peg_._19, 1590_._166_._peg_._2657, 1590_._166_._peg_._2704, 1590_._166_._peg_._422, 1590_._166_._peg_._783, 1590_._166_._peg_._793, 1590_._166_._peg_._796, 1590_._166_._peg_._797, 1590_._166_._peg_._794, 1590_._166_._peg_._795, 1590_._166_._peg_._3225, 1590_._166_._peg_._3030, 1590_._166_._peg_._2801, 1590_._166_._peg_._1478, 1590_._166_._peg_._57, 1590_._166_._peg_._1884, 1590_._166_._peg_._1885, 1590_._166_._peg_._2821, 1590_._166_._peg_._1009, 1590_._166_._peg_._2688, 1590_._166_._peg_._1379, 1590_._166_._peg_._1264, 1590_._166_._peg_._320, 1590_._166_._peg_._2719, 1590_._166_._peg_._2720, 1590_._166_._peg_._2513, 1590_._166_._peg_._2014, 1590_._166_._peg_._1799, 1590_._166_._peg_._247, 1590_._166_._peg_._249, 1590_._166_._peg_._1096, 1590_._166_._peg_._1107, 1590_._166_._peg_._1108, 1590_._166_._peg_._170, 1590_._166_._peg_._1832, 1590_._166_._peg_._708, 1590_._166_._peg_._706, 1590_._166_._peg_._711, 1590_._166_._peg_._712, 1590_._166_._peg_._707, 1590_._166_._peg_._281, 1590_._166_._peg_._1033, 1590_._166_._peg_._1136, 1590_._166_._peg_._1867, 1590_._166_._peg_._2744, 1590_._166_._peg_._2541, 1590_._166_._peg_._2593, 1590_._166_._peg_._861, 1590_._166_._peg_._938, 1590_._166_._peg_._1284, 1590_._166_._peg_._1543, 1590_._166_._peg_._2274, 1590_._166_._peg_._615, 1590_._166_._peg_._3396, 1590_._166_._peg_._1497, 1590_._166_._peg_._2280, 1590_._166_._peg_._2281, 1590_._166_._peg_._243, 1590_._166_._peg_._2511, 1590_._166_._peg_._892, 1590_._166_._peg_._2693, 1590_._166_._peg_._1102, 1590_._166_._peg_._1103, 1590_._166_._peg_._1104, 1590_._166_._peg_._2909, 1590_._166_._peg_._916, 1590_._166_._peg_._2107, 1590_._166_._peg_._29, 1590_._166_._peg_._30, 1590_._166_._peg_._1299, 1590_._166_._peg_._1404, 1590_._166_._peg_._1911, 1590_._166_._peg_._2264, 1590_._166_._peg_._2297, 1590_._166_._peg_._2774, 1590_._166_._peg_._2777, 1590_._166_._peg_._3248, 1590_._166_._peg_._480, 1590_._166_._peg_._2449, 1590_._166_._peg_._482, 1590_._166_._peg_._1298, 1590_._166_._peg_._2448